# Vancomycin resistance - Sphingopyxis sp. FD7
KEGG pathway spfd01502
Organism: Sphingopyxis sp. FD7 (Prokaryotes > Bacteria > Alphaproteobacteria > Sphingopyxis)
The steps and any description are KEGG's general ones. This genome's genes are matched to them by orthology.
Only part of this genome's gene assignments is listed here.
Class: Human Diseases > Drug resistance: antimicrobial

[Genes]
mraY (SPYCA_0646): phospho-N-acetylmuramoyl-pentapeptide-transferase [K01000; EC 2.7.8.13]
SPYCA_1131: alanine racemase [K01775; EC 5.1.1.1]
ddl (SPYCA_0652): D-alanine-D-alanine ligase [K01921; EC 6.3.2.4]
SPYCA_0645: UDP-N-acetylmuramoyl-tripeptide--D-alanyl-D-alanine ligase [K01929; EC 6.3.2.10]
murG (SPYCA_0649): UDP-N-acetylglucosamine--N-acetylmuramyl-(pentapeptide) pyrophosphoryl-undecaprenol N-acetylglucosamine transferase [K02563; EC 2.4.1.227]
